Andres (Talon-Jost/SynCom): CDP-diacylglycerol biosynthesis II
Organism: an organism or community that the file does not name
51 reactions and 4 genes.

1. sn-Glycerol-3-phosphate:NAD+ 2-oxidoreductase, EC 1.1.1.8
   H+ + NADH + Glycerone-phosphate -> NAD + Glycerol-3-phosphate  (cytosol)
   Genes: gnl_DSMZ_unitig_0_quiver_consensus_1914091_1915110

2. Acyl-CoA:sn-glycerol-3-phosphate 2-O-acyltransferase, EC 2.3.1.15
   Glycerol-3-phosphate + Acyl-CoA -> CoA + 2-Acyl-sn-glycerol 3-phosphate  (cytosol)
   Genes: gnl_DSMZ_unitig_0_quiver_consensus_1308840_1306381

3. Acyl-CoA:2-acyl-sn-glycerol-3-phosphate O-acyltransferase, EC 2.3.1.51
   Acyl-CoA + 2-Acyl-sn-glycerol 3-phosphate -> H+ + CoA + 1,2-diacyl-sn-glycerol 3-phosphate  (cytosol)
   Genes: gnl_DSMZ_unitig_0_quiver_consensus_33030_32299

4. CTP:phosphatidate cytidyltransferase, EC 2.7.7.41
   CTP + 1,2-diacyl-sn-glycerol 3-phosphate <-> PPi + H+ + CDP-diacylglycerol  (cytosol)
   Genes: gnl_DSMZ_unitig_0_quiver_consensus_1330159_1330935

5. glycerol-3-phosphate acyltransferase (C12:0), EC 2.3.1.15
   Glycerol-3-phosphate + Dodecanoyl-ACP -> ACP + 1-dodecanoyl-sn-glycerol 3-phosphate  (cytosol)
   Genes: gnl_DSMZ_unitig_0_quiver_consensus_1308840_1306381

6. 1-tetradecanoyl-sn-glycerol 3-phosphate O-acyltransferase (n-C14:0), EC 2.3.1.51
   H+ + Myristoyl-ACP + 1-tetradecanoyl-sn-glycerol 3-phosphate <-> ACP + 1,2-ditetradecanoyl-sn-glycerol 3-phosphate  (cytosol)
   Genes: gnl_DSMZ_unitig_0_quiver_consensus_33030_32299

7. glycerol-3-phosphate acyltransferase (C14:0), EC 2.3.1.15
   Glycerol-3-phosphate + Myristoyl-ACP <-> ACP + 1-tetradecanoyl-sn-glycerol 3-phosphate  (cytosol)
   Genes: gnl_DSMZ_unitig_0_quiver_consensus_1308840_1306381

8. myristoyl-1-acylglycerol-3-phosphate O-acyltransferase, EC 2.3.1.51
   H+ + Myristoyl-CoA + 1-tetradecanoyl-sn-glycerol 3-phosphate -> CoA + 1,2-ditetradecanoyl-sn-glycerol 3-phosphate  (cytosol)
   Genes: gnl_DSMZ_unitig_0_quiver_consensus_33030_32299

9. CDP-diacylglycerol synthetase (n-C14:0), EC 2.7.7.41
   CTP + 1,2-ditetradecanoyl-sn-glycerol 3-phosphate -> PPi + H+ + CDP-1,2-ditetradecanoylglycerol  (cytosol)
   Genes: gnl_DSMZ_unitig_0_quiver_consensus_1330159_1330935

10. 1-tetradecanoyl-sn-glycerol 3-phosphate O-acyltransferase (n-C12:0), EC 2.3.1.51
   H+ + Dodecanoyl-ACP + 1-dodecanoyl-sn-glycerol 3-phosphate -> ACP + 1,2-didodecanoyl-sn-glycerol 3-phosphate  (cytosol)
   Genes: gnl_DSMZ_unitig_0_quiver_consensus_33030_32299

11. CDP-diacylglycerol synthetase (n-C12:0), EC 2.7.7.41
   CTP + 1,2-didodecanoyl-sn-glycerol 3-phosphate -> PPi + H+ + CDP-1,2-didodecanoylglycerol  (cytosol)
   Genes: gnl_DSMZ_unitig_0_quiver_consensus_1330159_1330935

12. glycerol-3-phosphate acyltransferase (C14:1), EC 2.3.1.15
   H+ + Glycerol-3-phosphate + Tetradecenoyl-ACP -> ACP + 1-tetradec-7-enoyl-sn-glycerol 3-phosphate  (cytosol)
   Genes: gnl_DSMZ_unitig_0_quiver_consensus_1308840_1306381

13. 1-tetradec-7-enoyl-sn-glycerol 3-phosphate O-acyltransferase (n-C14:1), EC 2.3.1.51
   Tetradecenoyl-ACP + 1-tetradec-7-enoyl-sn-glycerol 3-phosphate -> ACP + 1,2-ditetradec-7-enoyl-sn-glycerol 3-phosphate  (cytosol)
   Genes: gnl_DSMZ_unitig_0_quiver_consensus_33030_32299

14. CDP-diacylglycerol synthetase (n-C14:1), EC 2.7.7.41
   CTP + 1,2-ditetradec-7-enoyl-sn-glycerol 3-phosphate -> PPi + H+ + CDP-1,2-ditetradec-7-enoylglycerol  (cytosol)
   Genes: gnl_DSMZ_unitig_0_quiver_consensus_1330159_1330935

15. glycerol-3-phosphate acyltransferase (C16:0), EC 2.3.1.15
   H+ + Glycerol-3-phosphate + Palmitoyl-ACP -> ACP + 1-hexadecanoyl-sn-glycerol 3-phosphate  (cytosol)
   Genes: gnl_DSMZ_unitig_0_quiver_consensus_1308840_1306381

16. 1-hexadecanoyl-sn-glycerol 3-phosphate O-acyltransferase (n-C16:0), EC 2.3.1.51
   Palmitoyl-ACP + 1-hexadecanoyl-sn-glycerol 3-phosphate -> ACP + 1,2-dihexadecanoyl-sn-glycerol 3-phosphate  (cytosol)
   Genes: gnl_DSMZ_unitig_0_quiver_consensus_33030_32299

17. CDP-diacylglycerol synthetase (n-C16:0), EC 2.7.7.41
   CTP + 1,2-dihexadecanoyl-sn-glycerol 3-phosphate -> PPi + H+ + CDP-1,2-dihexadecanoylglycerol  (cytosol)
   Genes: gnl_DSMZ_unitig_0_quiver_consensus_1330159_1330935

18. glycerol-3-phosphate: acyl-coa acyltransferase (16:0), EC 2.3.1.15
   CoA + 1-hexadecanoyl-sn-glycerol 3-phosphate -> H+ + Glycerol-3-phosphate + Palmitoyl-CoA  (cytosol)
   Genes: gnl_DSMZ_unitig_0_quiver_consensus_1308840_1306381

19. glycerol-3-phosphate acyltransferase (C16:1), EC 2.3.1.15
   H+ + Glycerol-3-phosphate + Hexadecenoyl-ACP -> ACP + 1-hexadec-9-enoyl-sn-glycerol 3-phosphate  (cytosol)
   Genes: gnl_DSMZ_unitig_0_quiver_consensus_1308840_1306381

20. 1-hexadec-7-enoyl-sn-glycerol 3-phosphate O-acyltransferase (n-C16:1), EC 2.3.1.51
   Hexadecenoyl-ACP + 1-hexadec-9-enoyl-sn-glycerol 3-phosphate -> ACP + 1,2-dihexadec-9-enoyl-sn-glycerol 3-phosphate  (cytosol)
   Genes: gnl_DSMZ_unitig_0_quiver_consensus_33030_32299

21. CDP-diacylglycerol synthetase (n-C16:1), EC 2.7.7.41
   CTP + 1,2-dihexadec-9-enoyl-sn-glycerol 3-phosphate -> PPi + H+ + CDP-1,2-dihexadec-9-enoylglycerol  (cytosol)
   Genes: gnl_DSMZ_unitig_0_quiver_consensus_1330159_1330935

22. glycerol-3-phosphate acyltransferase (C18:0), EC 2.3.1.15
   Glycerol-3-phosphate + Octadecanoyl-ACP -> ACP + 1-octadecanoyl-sn-glycerol 3-phosphate  (cytosol)
   Genes: gnl_DSMZ_unitig_0_quiver_consensus_1308840_1306381

23. 1-octadecanoyl-sn-glycerol 3-phosphate O-acyltransferase (n-C18:0), EC 2.3.1.51
   H+ + Octadecanoyl-ACP + 1-octadecanoyl-sn-glycerol 3-phosphate -> ACP + 1,2-dioctadecanoyl-sn-glycerol 3-phosphate  (cytosol)
   Genes: gnl_DSMZ_unitig_0_quiver_consensus_33030_32299

24. CDP-diacylglycerol synthetase (n-C18:0), EC 2.7.7.41
   CTP + 1,2-dioctadecanoyl-sn-glycerol 3-phosphate -> PPi + H+ + CDP-1,2-dioctadecanoylglycerol  (cytosol)
   Genes: gnl_DSMZ_unitig_0_quiver_consensus_1330159_1330935

25. stearoyl-1-acylglycerol-3-phosphate O-acyltransferase, EC 2.3.1.51
   H+ + strcoa + 1-octadecanoyl-sn-glycerol 3-phosphate -> CoA + 1,2-dioctadecanoyl-sn-glycerol 3-phosphate  (cytosol)
   Genes: gnl_DSMZ_unitig_0_quiver_consensus_33030_32299

26. glycerol-3-phosphate acyltransferase (C18:1), EC 2.3.1.15
   H+ + Glycerol-3-phosphate + Octadecenoyl-ACP -> ACP + 1-octadec-11-enoyl-sn-glycerol 3-phosphate  (cytosol)
   Genes: gnl_DSMZ_unitig_0_quiver_consensus_1308840_1306381

27. 1-octadec-7-enoyl-sn-glycerol 3-phosphate O-acyltransferase (n-C18:1), EC 2.3.1.51
   Octadecenoyl-ACP + 1-octadec-11-enoyl-sn-glycerol 3-phosphate -> ACP + 1,2-dioctadec-11-enoyl-sn-glycerol 3-phosphate  (cytosol)
   Genes: gnl_DSMZ_unitig_0_quiver_consensus_33030_32299

28. CDP-diacylglycerol synthetase (n-C18:1), EC 2.7.7.41
   CTP + 1,2-dioctadec-11-enoyl-sn-glycerol 3-phosphate -> PPi + H+ + CDP-1,2-dioctadec-11-enoylglycerol  (cytosol)
   Genes: gnl_DSMZ_unitig_0_quiver_consensus_1330159_1330935

29. myristoyl-glycerol-3-phosphate O-acyltransferase, EC 2.3.1.15
   Glycerol-3-phosphate + Myristoyl-CoA -> CoA + 1-tetradecanoyl-sn-glycerol 3-phosphate  (cytosol)
   Genes: gnl_DSMZ_unitig_0_quiver_consensus_1308840_1306381

30. acyl-CoA:sn-glycerol-3-phosphate 1-O-acyltransferase, EC 2.3.1.15
   Glycerol-3-phosphate + strcoa -> CoA + 1-octadecanoyl-sn-glycerol 3-phosphate  (cytosol)
   Genes: gnl_DSMZ_unitig_0_quiver_consensus_1308840_1306381

31. isoheptadecanoyl-glycerol-3-phosphate O-acyltransferase, EC 2.3.1.15
   Glycerol-3-phosphate + fa11coa -> CoA + 1-isoheptadecanoyl-sn-glycerol 3-phosphate  (cytosol)
   Genes: gnl_DSMZ_unitig_0_quiver_consensus_1308840_1306381

32. isoheptadecanoyl-1-acylglycerol-3-phosphate O-acyltransferase, EC 2.3.1.51
   fa11coa + 1-isoheptadecanoyl-sn-glycerol 3-phosphate -> H+ + CoA + 1,2-diisoheptadecanoyl-sn-glycerol 3-phosphate  (cytosol)
   Genes: gnl_DSMZ_unitig_0_quiver_consensus_33030_32299

33. isoheptadecanoyl-phosphatidate cytidylyltransferase, EC 2.7.7.41
   CTP + 1,2-diisoheptadecanoyl-sn-glycerol 3-phosphate <-> PPi + H+ + CDP-1,2-diisoheptadecanoylglycerol  (cytosol)
   Genes: gnl_DSMZ_unitig_0_quiver_consensus_1330159_1330935

34. anteisoheptadecanoyl-glycerol-3-phosphate O-acyltransferase, EC 2.3.1.15
   Glycerol-3-phosphate + fa12coa -> CoA + 1-anteisoheptadecanoyl-sn-glycerol 3-phosphate  (cytosol)
   Genes: gnl_DSMZ_unitig_0_quiver_consensus_1308840_1306381

35. anteisoheptadecanoyl-1-acylglycerol-3-phosphate O-acyltransferase, EC 2.3.1.51
   fa12coa + 1-anteisoheptadecanoyl-sn-glycerol 3-phosphate -> H+ + CoA + 1,2-dianteisoheptadecanoyl-sn-glycerol 3-phosphate  (cytosol)
   Genes: gnl_DSMZ_unitig_0_quiver_consensus_33030_32299

36. anteisoheptadecanoyl-phosphatidate cytidylyltransferase, EC 2.7.7.41
   CTP + 1,2-dianteisoheptadecanoyl-sn-glycerol 3-phosphate <-> PPi + H+ + CDP-1,2-dianteisoheptadecanoylglycerol  (cytosol)
   Genes: gnl_DSMZ_unitig_0_quiver_consensus_1330159_1330935

37. isotetradecanoyl-glycerol-3-phosphate O-acyltransferase, EC 2.3.1.15
   Glycerol-3-phosphate + fa1coa -> CoA + 1-isotetradecanoyl-sn-glycerol 3-phosphate  (cytosol)
   Genes: gnl_DSMZ_unitig_0_quiver_consensus_1308840_1306381

38. isotetradecanoyl-1-acylglycerol-3-phosphate O-acyltransferase, EC 2.3.1.51
   fa1coa + 1-isotetradecanoyl-sn-glycerol 3-phosphate -> H+ + CoA + 1,2-diisotetradecanoyl-sn-glycerol 3-phosphate  (cytosol)
   Genes: gnl_DSMZ_unitig_0_quiver_consensus_33030_32299

39. isotetradecanoyl-phosphatidate cytidylyltransferase, EC 2.7.7.41
   CTP + 1,2-diisotetradecanoyl-sn-glycerol 3-phosphate <-> PPi + H+ + CDP-1,2-diisotetradecanoylglycerol  (cytosol)
   Genes: gnl_DSMZ_unitig_0_quiver_consensus_1330159_1330935

40. isopentadecanoyl-glycerol-3-phosphate O-acyltransferase, EC 2.3.1.15
   Glycerol-3-phosphate + fa3coa -> CoA + 1-isopentadecanoyl-sn-glycerol 3-phosphate  (cytosol)
   Genes: gnl_DSMZ_unitig_0_quiver_consensus_1308840_1306381

41. isopentadecanoyl-1-acylglycerol-3-phosphate O-acyltransferase, EC 2.3.1.51
   fa3coa + 1-isopentadecanoyl-sn-glycerol 3-phosphate -> H+ + CoA + 1,2-diisopentadecanoyl-sn-glycerol 3-phosphate  (cytosol)
   Genes: gnl_DSMZ_unitig_0_quiver_consensus_33030_32299

42. isopentadecanoyl-phosphatidate cytidylyltransferase, EC 2.7.7.41
   CTP + 1,2-diisopentadecanoyl-sn-glycerol 3-phosphate <-> PPi + H+ + CDP-1,2-diisopentadecanoylglycerol  (cytosol)
   Genes: gnl_DSMZ_unitig_0_quiver_consensus_1330159_1330935

43. anteisopentadecanoyl-glycerol-3-phosphate O-acyltransferase, EC 2.3.1.15
   Glycerol-3-phosphate + fa4coa -> CoA + 1-anteisopentadecanoyl-sn-glycerol 3-phosphate  (cytosol)
   Genes: gnl_DSMZ_unitig_0_quiver_consensus_1308840_1306381

44. anteisopentadecanoyl-1-acylglycerol-3-phosphate O-acyltransferase, EC 2.3.1.51
   fa4coa + 1-anteisopentadecanoyl-sn-glycerol 3-phosphate -> H+ + CoA + 1,2-dianteisopentadecanoyl-sn-glycerol 3-phosphate  (cytosol)
   Genes: gnl_DSMZ_unitig_0_quiver_consensus_33030_32299

45. anteisopentadecanoyl-phosphatidate cytidylyltransferase, EC 2.7.7.41
   CTP + 1,2-dianteisopentadecanoyl-sn-glycerol 3-phosphate <-> PPi + H+ + CDP-1,2-dianteisopentadecanoylglycerol  (cytosol)
   Genes: gnl_DSMZ_unitig_0_quiver_consensus_1330159_1330935

46. isohexadecanoyl-glycerol-3-phosphate O-acyltransferase, EC 2.3.1.15
   Glycerol-3-phosphate + fa6coa -> CoA + 1-isohexadecanoyl-sn-glycerol 3-phosphate  (cytosol)
   Genes: gnl_DSMZ_unitig_0_quiver_consensus_1308840_1306381

47. isohexadecanoyl-1-acylglycerol-3-phosphate O-acyltransferase, EC 2.3.1.51
   fa6coa + 1-isohexadecanoyl-sn-glycerol 3-phosphate -> H+ + CoA + 1,2-diisohexadecanoyl-sn-glycerol 3-phosphate  (cytosol)
   Genes: gnl_DSMZ_unitig_0_quiver_consensus_33030_32299

48. isohexadecanoyl-phosphatidate cytidylyltransferase, EC 2.7.7.41
   CTP + 1,2-diisohexadecanoyl-sn-glycerol 3-phosphate <-> PPi + H+ + CDP-1,2-diisohexadecanoylglycerol  (cytosol)
   Genes: gnl_DSMZ_unitig_0_quiver_consensus_1330159_1330935

49. palmitoyl-1-acylglycerol-3-phosphate O-acyltransferase, EC 2.3.1.51
   Palmitoyl-CoA + 1-hexadecanoyl-sn-glycerol 3-phosphate -> CoA + 1,2-dihexadecanoyl-sn-glycerol 3-phosphate  (cytosol)
   Genes: gnl_DSMZ_unitig_0_quiver_consensus_33030_32299

50. sn-Glycerol-3-phosphate:NADP+ 2-oxidoreductase, EC 1.1.1.94
   H+ + NADPH + Glycerone-phosphate -> NADP + Glycerol-3-phosphate  (cytosol)
   Genes: gnl_DSMZ_unitig_0_quiver_consensus_1914091_1915110

51. CDP-2-O-(3'-hydroxy)geranyl-3-O-geranyl-sn-glycerol synthase, EC 2.7.7.41
   CTP + 2-O-(3’-hydroxy)geranyl-3-O-geranyl-sn-glycerol -> PPi + CDP-2-O-(3’-hydroxy)geranyl-3-O-geranyl-sn-glycerol  (cytosol)
   Genes: gnl_DSMZ_unitig_0_quiver_consensus_1330159_1330935

Genes: gnl_DSMZ_unitig_0_quiver_consensus_1914091_1915110, gnl_DSMZ_unitig_0_quiver_consensus_1330159_1330935, gnl_DSMZ_unitig_0_quiver_consensus_33030_32299, gnl_DSMZ_unitig_0_quiver_consensus_1308840_1306381